One subsystem of AGORA2 Staphylococcus epidermidis VCU028, a genome-scale metabolic model of Staphylococcus epidermidis VCU028, version 2.01: 21 reactions and 27 genes.

1. aspartate kinase, irreversible
   L-aspartate + ATP → 4-Phospho-L-aspartate + ADP  (cytosol)
   Genes: 904317.3.1089.peg or 904317.3.2219.peg

2. aspartate-semialdehyde dehydrogenase, EC 1.2.1.11
   L-Aspartate 4-semialdehyde + NADP+ + phosphate ⇌ 4-Phospho-L-aspartate + H+ + NADPH  (cytosol)
   Genes: 904317.3.2220_2.peg

3. choline dehydrogenase, EC 1.1.1.-, 1.1.1.1
   Choline + NAD+ → betaine aldehyde + H+ + NADH  (cytosol)
   Genes: SEVCU028_RS10985 or (SEVCU028_RS02250 or WP_001832329.1 or WP_002468895.1 or SEVCU028_RS08025 or WP_001829310.1)

4. betaine-aldehyde dehydrogenase, EC 1.2.1.8
   betaine aldehyde + H2O + NAD+ → glycine betaine + 2 H+ + NADH  (cytosol)
   Genes: SEVCU028_RS10990

5. betaine-aldehyde dehydrogenase, EC 1.2.1.8
   betaine aldehyde + H2O + NADP+ → glycine betaine + 2 H+ + NADPH  (cytosol)
   Genes: SEVCU028_RS10990

6. glycerate dehydrogenase, EC 1.1.1.29
   H+ + 3-hydroxypyruvate + NADH ⇌ D-glycerate + NAD+  (cytosol)
   Genes: (SEVCU028_RS08570 or SEVCU028_RS01405) or (SEVCU028_RS01405 or SEVCU028_RS08570) or (SEVCU028_RS01405 or SEVCU028_RS08570)

7. Glycerate dehydrogenase (NADP), EC 1.1.1.79, 1.1.1.81
   H+ + 3-hydroxypyruvate + NADPH ⇌ D-glycerate + NADP+  (cytosol)
   Genes: (SEVCU028_RS01405 or SEVCU028_RS08570) or (SEVCU028_RS08570 or SEVCU028_RS01405)

8. homoserine dehydrogenase (NADH), EC 1.1.1.3
   L-homoserine + NAD+ ⇌ L-Aspartate 4-semialdehyde + H+ + NADH  (cytosol)
   Genes: 904317.3.1088.peg

9. homoserine dehydrogenase (NADPH), EC 1.1.1.3
   L-homoserine + NADP+ ⇌ L-Aspartate 4-semialdehyde + H+ + NADPH  (cytosol)
   Genes: 904317.3.1088.peg

10. homoserine kinase, EC 2.7.1.39
   ATP + L-homoserine → ADP + H+ + O-phosphonato-L-homoserine(2-)  (cytosol)
   Genes: 904317.3.1086_6.peg

11. Threonine Synthase, EC 4.2.3.1
   H2O + O-phosphonato-L-homoserine(2-) → phosphate + L-threonine  (cytosol)
   Genes: 904317.3.1087.peg

12. Threonine aldolase
   L-threonine → Acetaldehyde + Glycine  (cytosol)
   Genes: 904317.3.816.peg

13. glycine-cleavage complex, EC 1.4.4.2
   Glycine + H+ + Lipoylprotein → S-Aminomethyldihydrolipoylprotein + CO2  (cytosol)
   Genes: SEVCU028_RS10215

14. glycine cleavage complex, EC 2.1.2.10
   S-Aminomethyldihydrolipoylprotein + 5,6,7,8-Tetrahydrofolate → Dihydrolipolprotein + 5,10-Methylenetetrahydrofolate + Ammonium  (cytosol)
   Genes: (SEVCU028_RS10210 and SEVCU028_RS08445) or (SEVCU028_RS02445 or purN [WP_001831672.1])

15. glycine-cleavage complex, EC 1.8.1.4
   Dihydrolipolprotein + NAD+ → H+ + Lipoylprotein + NADH  (cytosol)
   Genes: (SEVCU028_RS08445 and unknown genes and SEVCU028_RS08445 and SEVCU028_RS10215)

16. Glycine Hydroxymethyltransferase, Reversible, EC 2.1.2.1
   L-serine + 5,6,7,8-Tetrahydrofolate ⇌ Glycine + H2O + 5,10-Methylenetetrahydrofolate  (cytosol)
   Genes: 904317.3.1184.peg

17. L-threonine dehydrogenase, EC 1.1.1.103
   NAD+ + L-threonine → L-2-amino-3-oxobutanoic acid + H+ + NADH  (cytosol)
   Genes: 904317.3.1644.peg

18. L-Threonine Deaminase, EC 4.3.1.19
   L-threonine → 2-Oxobutanoate + Ammonium  (cytosol)
   Genes: 904317.3.1266_3.peg

19. Phosphoserine Transaminase, EC 2.6.1.52
   3-phosphonatooxypyruvate(3-) + L-glutamate → 2-Oxoglutarate + O-Phospho-L-serine  (cytosol)
   Genes: 904317.3.421_3.peg

20. Phosphoserine Phosphatase (L-Serine), EC 3.1.3.3
   H2O + O-Phospho-L-serine → phosphate + L-serine  (cytosol)
   Genes: 904317.3.423_4.peg

21. L-Serine hydro-lyase (adding homocysteine)
   Hydrogen sulfide + L-serine → L-cysteine + H2O  (cytosol)
   Genes: SEVCU028_RS02735

Subsystem: Glycine, serine, alanine, and threonine metabolism